One subsystem of AAA028A23Balanced (celawson87/reverseEcology), a genome-scale metabolic model of an organism or community that the file does not name: 3 reactions and 1 gene.

1. D-Glucose-6-phosphate ketol-isomerase, EC 5.3.1.9
   D-glucose-6-phosphate <-> D-fructose-6-phosphate  (cytoplasm)
   Genes: kb|g.236164.CDS.552

2. beta-D-Glucose 6-phosphate ketol-isomerase, EC 5.3.1.9
   beta-D-Glucose 6-phosphate <-> D-fructose-6-phosphate  (cytoplasm)
   Genes: kb|g.236164.CDS.552

3. alpha-D-Glucose 6-phosphate ketol-isomerase, EC 5.1.3.15, 5.3.1.9
   D-glucose-6-phosphate <-> beta-D-Glucose 6-phosphate  (cytoplasm)
   Genes: kb|g.236164.CDS.552

Subsystem: Glycolysis and Gluconeogenesis, including Archaeal enzymes|Formaldehyde assimilation: Ribulose monophosphate pathway|Glycolysis and Gluconeogenesis|Sucrose Metabolism